One subsystem of Shewanella_sp_A9_bc55_testmultiplegenomes (TheMEMOLab/SalmonMicrobialGenomeAtlas_SMGA), a genome-scale metabolic model of an organism or community that the file does not name: 5 reactions and 3 genes.
The model file names no subsystems; reactions are grouped by the subsystem or pathway that their identifiers have in BiGG, VMH, KEGG or MetaCyc, so a group may be only a fragment of its pathway.

1. sn Glycero 3 phosphocholine glycerophosphohydrolase, EC 3.1.4.2, 3.1.4.46
   H2O + Sn-Glycero-3-phosphocholine -> H+ + Glycerol 3-phosphate + Choline  (cytosol)
   Genes: Shewanella_sp._A9_bc55__testmultiplegenomes.RAST.CDS.2027

2. sn Glycerol 3 phosphate NAD plus 2 oxidoreductase, EC 1.1.1.8, 1.1.1.94
   NAD+ + Glycerol 3-phosphate <-> H+ + NADH + Dihydroxyacetone phosphate  (cytosol)
   Genes: Shewanella_sp._A9_bc55__testmultiplegenomes.RAST.CDS.2956

3. sn Glycerol 3 phosphate NADP plus 2 oxidoreductase, EC 1.1.1.94
   NADP+ + Glycerol 3-phosphate <-> H+ + NADPH + Dihydroxyacetone phosphate  (cytosol)
   Genes: Shewanella_sp._A9_bc55__testmultiplegenomes.RAST.CDS.2956

4. sn Glycerol 3 phosphate acceptor 2 oxidoreductase, EC 1.1.5.3, 1.1.99.5
   H+ + FAD + Glycerol 3-phosphate <-> FADH2 + Dihydroxyacetone phosphate  (cytosol)
   Genes: Shewanella_sp._A9_bc55__testmultiplegenomes.RAST.CDS.2416

5. sn Glycero 3 phosphoethanolamine glycerophosphohydrolase, EC 3.1.4.2, 3.1.4.46
   H2O + Sn-Glycero-3-phosphoethanolamine -> H+ + Glycerol 3-phosphate + Ethanolamine  (cytosol)
   Genes: Shewanella_sp._A9_bc55__testmultiplegenomes.RAST.CDS.2027

Subsystem: Glycerophospholipid metabolism